One subsystem of Megasphaera_sp__UPII_135-E_SEED_model (LuisSoares/MMinte), a genome-scale metabolic model of Megasphaera sp. UPII 135-E: 3 reactions and 6 genes.
The model file names no subsystems; reactions are grouped by the subsystem or pathway that their identifiers have in BiGG, VMH, KEGG or MetaCyc, so a group may be only a fragment of its pathway.

1. ATP:1D-myo-inositol-1,4,5-trisphosphate 3-phosphotransferase, EC 2.7.1.127
   ATP + Ins(1,4,5)P3 <=> ADP + Inositol 1,3,4,5-tetrakisphosphate  (cytosol_0)
   Genes: RefSeq.1000569.4.NZ_AFUG01000036.CDS.35656.36783.rev or fig|1000569.4.peg.1127

2. 3D 3 54 Trihydroxycyclohexane 1 2 dione acylhydrolase decyclizing, EC 3.7.1.-, 3.7.1.22
   H2O + DKDI => H+ + 5-Deoxy glucuronic acid  (cytosol_0)
   Genes: fig|1000569.4.peg.94

3. ATP:1-phosphatidyl-1D-myo-inositol-4-phosphate 5-phosphotransferase, EC 2.7.1.68
   ATP + Phosphatidylinositol 4-phosphate <=> ADP + Phosphatidylinositol-4,5-bisphosphate  (cytosol_0)
   Genes: fig|1000569.4.peg.895 or RefSeq.1000569.4.NZ_AFUG01000049.CDS.35577.36092.rev or RefSeq.1000569.4.NZ_AFUG01000032.CDS.25420.26007.fwd

Genes: RefSeq.1000569.4.NZ_AFUG01000036.CDS.35656.36783.rev, fig|1000569.4.peg.1127, fig|1000569.4.peg.94, fig|1000569.4.peg.895, RefSeq.1000569.4.NZ_AFUG01000049.CDS.35577.36092.rev, RefSeq.1000569.4.NZ_AFUG01000032.CDS.25420.26007.fwd

Subsystem: Inositol phosphate metabolism